One subsystem of EMBL GEMs Streptomyces tsukubensis NRRL18488, a genome-scale metabolic model of Streptomyces tsukubensis NRRL18488: 5 reactions and 2 genes.
The model file names no subsystems; reactions are grouped by the subsystem or pathway that their identifiers have in BiGG, VMH, KEGG or MetaCyc, so a group may be only a fragment of its pathway.

1. MSHAMID
   H2O + Bimane conjugated mycothiol (mtb) -> 1D-myo-inositol 2-deoxy-D-glucopyranoside + Acetyl-cystine-bimane  (cytosol)
   Genes: mca

2. Mycothiol synthase
   Acetyl-CoA + Cys-1D-myo-inositol 2-deoxy-D-glucopyranoside -> CoA + Mycothiol (reduced)  (cytosol)
   Genes: mshD

3. Metanesulfonate reductase  NADPH2, EC 1.8.2.2
   3 H2O + 3 NADP+ + Methanethiol <-> 4 H+ + Methanesulfonate + 3 NADPH  (cytosol)

4. PAPSSH, EC 3.6.2.2
   H2O + 3'-Phosphoadenylyl sulfate -> 2 H+ + Adenosine 3',5'-bisphosphate + Sulfate  (cytosol)

5. Thiosulfate Reductase, EC 2.8.1.3
   2 Reduced glutathione + Thiosulfate <-> Oxidized glutathione + Hydrogen sulfide + Sulfite  (cytosol)

Subsystem: Sulfur metabolism